bin_126 (David-Lee86/min-com-choc): phospholipases
Organism: an organism or community that the file does not name
5 reactions and 4 genes.

1. Phospholipase D
   a phosphatidylcholine + H2O => a phosphatidate + choline + H+  (cytosol)

2. Lecithinase A
   a phosphatidylcholine + H2O => a 2-lysophosphatidylcholine + a fatty acid + H+  (cytosol)

3. phosphatidylcholine 1-acylhydrolase
   a phosphatidylcholine + H2O => a 1-lysophosphatidylcholine + a fatty acid + H+  (cytosol)

4. 1-phosphatidyl-1D-myo-inositol-4,5-bisphosphate inositoltrisphosphohydrolase
   a 1-phosphatidyl-1D-myo-inositol 4,5-bisphosphate + H2O => a 1,2-diacyl-sn-glycerol + D-myo-inositol (1,4,5)-trisphosphate + H+  (cytosol)

5. Phosphatidylcholine cholinephosphohydrolase
   a phosphatidylcholine + H2O => a 1,2-diacyl-sn-glycerol + phosphocholine + H+  (cytosol)
   Genes: (bin_126_contig4_85578_85871_+) or (bin_126_contig4_87693_87914_+) or (bin_126_contig4_85868_86737_+) or (bin_126_contig4_86734_87681_+)